AGORA2 Escherichia coli KTE111: Folate metabolism
Organism: Escherichia coli KTE111
30 reactions and 33 genes.

1. 4-amino-4-deoxychorismate synthase, EC 2.6.1.85
   chorismate + L-glutamine -> 4-amino-4-deoxychorismate + L-glutamate  (cytosol)
   Genes: 1182706.3.2533_22.peg or 1182706.3.4135_21.peg

2. 4-aminobenzoate synthase, EC 4.1.3.38
   4-amino-4-deoxychorismate -> 4-Aminobenzoate + proton + Pyruvate  (cytosol)
   Genes: 1182706.3.1780.peg

3. dihydropteroate synthase, EC 2.5.1.15
   2-Amino-4-hydroxy-6-hydroxymethyl-7,8-dihydropteridine + 4-Aminobenzoate -> Dihydropteroate + Water  (cytosol)
   Genes: (WP_000764731.1 or A1WY_RS04840) or WP_000445231.1

4. dihydrofolate synthase, EC 6.3.2.12
   ATP + Dihydropteroate + L-glutamate -> ADP + 7,8-Dihydrofolate + proton + hydrogenphosphate  (cytosol)
   Genes: 1182706.3.3072_11_19.peg

5. dihydrofolate reductase, EC 1.5.1.3
   7,8-Dihydrofolate + Nicotinamide adenine dinucleotide phosphate <-> Folate + Nicotinamide adenine dinucleotide phosphate - reduced  (cytosol)
   Genes: A1WY_RS12455 or (A1WY_RS19830 or WP_000624375.1)

6. Dihydrofolate Reductase, EC 1.5.1.3
   7,8-Dihydrofolate + proton + Nicotinamide adenine dinucleotide phosphate - reduced <-> Nicotinamide adenine dinucleotide phosphate + 5,6,7,8-Tetrahydrofolate  (cytosol)
   Genes: 1182706.3.746_12.peg

7. 5-Formyltetrahydrofolate:L-glutamate N-formiminotransferase
   5-formyltetrahydrofolate(2-) + L-glutamate <-> proton + N-Formyl-L-glutamate + 5,6,7,8-Tetrahydrofolate  (cytosol)
   Genes: WP_000004473.1 or A1WY_RS04340

8. TetrahydrofolateL-glutamate gamma-ligase (ADP-forming), EC 6.3.2.17
   ATP + L-glutamate + 5,6,7,8-Tetrahydrofolate -> ADP + proton + hydrogenphosphate + Tetrahydrofolyl-[Glu](2)  (cytosol)
   Genes: 1182706.3.3072_11_19.peg

9. Glutamate formiminotransferase (EC 2.1.2.5) @ Glutamate formyltransferase
   5-Formiminotetrahydrofolate + L-glutamate <-> N-Formimidoyl-L-glutamate + proton + 5,6,7,8-Tetrahydrofolate  (cytosol)
   Genes: WP_000004473.1 or A1WY_RS04340

10. Glycine Cleavage System, EC 2.1.2.10
   Glycine + Nicotinamide adenine dinucleotide + 5,6,7,8-Tetrahydrofolate -> Carbon dioxide + 5,10-Methylenetetrahydrofolate + Nicotinamide adenine dinucleotide - reduced + Ammonium  (cytosol)
   Genes: WP_001028614.1 or A1WY_RS08210

11. methylenetetrahydrofolate reductase NADPH2, EC 1.5.1.20
   5-Methyltetrahydrofolate + Nicotinamide adenine dinucleotide phosphate <-> 2 proton + 5,10-Methylenetetrahydrofolate + Nicotinamide adenine dinucleotide phosphate - reduced  (cytosol)
   Genes: A1WY_RS00955 or WP_000007523.1

12. Methylenetetrahydrofolate Dehydrogenase (NADP), EC 1.5.1.5
   5,10-Methylenetetrahydrofolate + Nicotinamide adenine dinucleotide phosphate <-> 5,10-Methenyltetrahydrofolate + Nicotinamide adenine dinucleotide phosphate - reduced  (cytosol)
   Genes: A1WY_RS17620 and A1WY_RS17620

13. aminomethyltransferase
   5-formyltetrahydrofolate(2-) + proton <-> Water + 5,10-Methenyltetrahydrofolate  (cytosol)
   Genes: WP_001028614.1 or A1WY_RS08210

14. Methenyltetrahydrofolate Cyclohydrolase, EC 3.5.4.9
   Water + 5,10-Methenyltetrahydrofolate <-> 10-Formyltetrahydrofolate + proton  (cytosol)
   Genes: A1WY_RS17620 and A1WY_RS17620

15. Folylpolyglutamate Synthetase (10Fthf), EC 6.3.2.17
   10-Formyltetrahydrofolate + ATP + 4 L-glutamate -> 10-formyltetrahydrofolate-[Glu](5) + ADP + 3 Water + proton + hydrogenphosphate  (cytosol)
   Genes: A1WY_RS08980 and A1WY_RS08980

16. formyltetrahydrofolate deformylase, EC 3.5.1.10
   10-Formyltetrahydrofolate + Water -> Formate + proton + 5,6,7,8-Tetrahydrofolate  (cytosol)
   Genes: A1WY_RS14390 or WP_000555857.1

17. Formate:dihydrofolate ligase (ADP-forming)
   ATP + 7,8-Dihydrofolate + Formate <-> 10-Formyldihydrofolate + ADP + hydrogenphosphate  (cytosol)
   Genes: WP_001567924.1

18. rxn03005
   N2-Formyl-N1-(5-phospho-D-ribosyl)glycinamide + 2 proton + 5,6,7,8-Tetrahydrofolate <-> N1-(5-Phospho-D-ribosyl)glycinamide + Water + 5,10-Methenyltetrahydrofolate  (cytosol)
   Genes: WP_001028614.1 or A1WY_RS08210

19. dihydropteroate synthase, EC 2.5.1.15
   2-Amino-4-hydroxy-6-hydroxymethyl-7,8-dihydropteridine diphosphate + 4-Aminobenzoate -> Dihydropteroate + Diphosphate  (cytosol)
   Genes: 1182706.3.3955.peg

20. alkaline phosphatase (Dihydroneopterin), EC 3.1.3.1
   7,8-dihydroneopterin 3-triphosphate(4-) + 3 Water -> Dihydroneopterin + 2 proton + 3 hydrogenphosphate  (cytosol)
   Genes: A1WY_RS18320 or WP_000814403.1

21. dihydroneopterin aldolase, EC 4.1.2.25
   Dihydroneopterin -> 2-Amino-4-hydroxy-6-hydroxymethyl-7,8-dihydropteridine + glycolaldehyde  (cytosol)
   Genes: 1182706.3.3828_7.peg

22. 2-amino-4-hydroxy-6-hydroxymethyldihydropteridine diphosphokinase, EC 2.7.6.3
   2-Amino-4-hydroxy-6-hydroxymethyl-7,8-dihydropteridine + ATP -> 2-Amino-4-hydroxy-6-hydroxymethyl-7,8-dihydropteridine diphosphate + AMP + proton  (cytosol)
   Genes: 1182706.3.842.peg

23. Meso-diaminopimelate D-dehydrogenase, EC 1.4.1.16
   meso-2,6-Diaminoheptanedioate + Water + Nicotinamide adenine dinucleotide phosphate <-> proton + L-2-Amino-6-oxopimelate + Nicotinamide adenine dinucleotide phosphate - reduced + Ammonium  (cytosol)
   Genes: 1182706.3.3582.peg

24. Dihydroneopterin triphosphate pyrophosphatase, EC 3.6.1.-
   7,8-dihydroneopterin 3-triphosphate(4-) + Water -> Dihydroneopterin monophosphate + proton + Diphosphate  (cytosol)

25. Dihydroneopterin monophosphate dephosphorylase, EC 3.6.1.-
   Dihydroneopterin monophosphate + Water -> Dihydroneopterin + hydrogenphosphate  (cytosol)

26. 5-Formethyltetrahydrofolate Cyclo-Ligase, EC 6.3.3.2
   5-formyltetrahydrofolate(2-) + ATP -> ADP + 5,10-Methenyltetrahydrofolate + hydrogenphosphate  (cytosol)
   Genes: WP_000192748.1 or A1WY_RS06165

27. GTP 7, 8-8, 9-Dihydrolase, EC 3.5.4.16
   GTP + Water -> Formamidopyrimidine nucleoside triphosphate  (cytosol)
   Genes: A1WY_RS09755 or (A1WY_RS02280 or WP_001065718.1)

28. Formamidopyrimidine Nucleoside Triphosphate 7, 8-8, 9-Dihydrolase, EC 3.5.4.16
   Formamidopyrimidine nucleoside triphosphate + Water -> 2,5-Diaminopyrimidine nucleoside triphosphate + Formate + proton  (cytosol)
   Genes: A1WY_RS09755 or (WP_001065718.1 or A1WY_RS02280)

29. GTP 7, 8-8, 9-Dihydrolase, EC 3.5.4.16
   2,5-Diaminopyrimidine nucleoside triphosphate -> 2,5-Diamino-6-(5-triphosphoryl-3,4-trihydroxy-2-oxopentyl)- amino-4-oxopyrimidine  (cytosol)
   Genes: A1WY_RS09755 or (WP_001065718.1 or A1WY_RS02280)

30. 2-Amino-4-Hydroxy-6- (Erythro-1, 2, 3-Trihydroxypropyl) Dihydropteridine Triphosphate 7, 8-8, 9-Dihydrolase, EC 3.5.4.16
   7,8-dihydroneopterin 3-triphosphate(4-) + Water -> 2,5-Diamino-6-(5-triphosphoryl-3,4-trihydroxy-2-oxopentyl)- amino-4-oxopyrimidine  (cytosol)
   Genes: A1WY_RS09755 or (A1WY_RS02280 or WP_001065718.1)

Genes: WP_000004473.1, A1WY_RS04340, 1182706.3.1780.peg, 1182706.3.2533_22.peg, 1182706.3.4135_21.peg, A1WY_RS18320, WP_000814403.1, 1182706.3.3582.peg, A1WY_RS12455, A1WY_RS19830, WP_000624375.1, 1182706.3.746_12.peg, 1182706.3.3072_11_19.peg, 1182706.3.3828_7.peg, WP_000764731.1, A1WY_RS04840, WP_000445231.1, WP_001567924.1, 1182706.3.3955.peg, WP_001028614.1, A1WY_RS08210, A1WY_RS08980, WP_000192748.1, A1WY_RS06165, A1WY_RS14390, WP_000555857.1, 1182706.3.842.peg, A1WY_RS00955, WP_000007523.1, A1WY_RS17620, A1WY_RS09755, A1WY_RS02280, WP_001065718.1